A KEGG organism pathway
Organism: Bacillus licheniformis DSM 13 = ATCC 14580 (Prokaryotes > Bacteria > Bacilli > Bacillus)
The steps and any description are KEGG's general ones. This genome's genes are matched to them by orthology.

## Reactions
* L-Tyrosine <=> 3-(4-Hydroxyphenyl)pyruvate. L-Tyrosine + 2-Oxoglutarate <=> 3-(4-Hydroxyphenyl)pyruvate + L-Glutamate (R00734, EC 2.6.1.1, 2.6.1.9). Catalysed by aspartate aminotransferase: aspB (BLi02372); histidinol-phosphate aminotransferase: hisC (BLi02397).
* Prephenate => 3-(4-Hydroxyphenyl)pyruvate. Prephenate + NAD+ <=> 3-(4-Hydroxyphenyl)pyruvate + CO2 + NADH + H+ (R01728, EC 1.3.1.12). Catalysed by prephenate dehydrogenase: tyrA (BLi02396).

This pathway is Novobiocin biosynthesis - Bacillus licheniformis DSM 13 = ATCC 14580.
KEGG pathway bld00401
Class: Metabolism > Biosynthesis of other secondary metabolites
